N-glycan degradation in Klebsiella pneumoniae KP 11
Subsystem of AGORA2 Klebsiella pneumoniae KP 11, a genome-scale metabolic model of Klebsiella pneumoniae KP 11, version 2.01. It holds 8 reactions and 15 genes.
Reactions are grouped by the subsystem they have in other AGORA2 strains.

1. alpha-L-fucoside fucohydrolase
   alpha-L-Fucoside + H2O <=> L-fucose + alcohol  (cytoplasm)
   Genes: WP_004177405.1

2. CMP-N-acetylneuraminate:alpha-N-acetylneuraminyl-2,3-beta-D-galactoside alpha-2,8-N-acetylneuraminyltransferase
   CMP-N-acetyl-beta-neuraminate(2-) + alpha-N-acetylneuraminosyl-(2->3)-beta-D-galactosyl-(1->4)-beta-D-glucosylceramide(1-) <=> CMP + GD3 + H+  (cytoplasm)
   Genes: HK52_RS07110 or WP_004177264.1

3. CMP-N-acetylneuraminate:alpha-N-acetylneuraminyl-2,3-beta-D-galactoside alpha-2,8-N-acetylneuraminyltransferase
   alpha-N-Acetylneuraminyl-2,3-beta-D-galactosyl-R + CMP-N-acetyl-beta-neuraminate(2-) <=> alpha-N-Acetylneuraminyl-2,8-alpha-N-acetylneuraminyl-2,3-beta-D- galactosyl-R + CMP + H+  (cytoplasm)
   Genes: WP_004177264.1 or HK52_RS07110

4. Acylneuraminyl hydrolase
   N-acetylneuraminate + GT1b <=> GQ1 + H2O  (cytoplasm)
   Genes: HK52_RS16415 or HK52_RS17705 or WP_032425738.1 or WP_020804080.1 or HK52_RS02150

5. Acylneuraminyl hydrolase
   N-acetylneuraminate + D-galactosyl-N-acylsphingosine + H+ <=> N-Acetylneuraminyl-Galactosylceramide + H2O  (cytoplasm)
   Genes: HK52_RS16415 or WP_020804080.1 or HK52_RS02150 or WP_032425738.1 or HK52_RS17705

6. beta-L-galactose-1-phosphate phosphohydrolase
   D-galactopyranose 1-phosphate + H2O <=> L-Galactose + phosphate  (cytoplasm)
   Genes: WP_002911505.1

7. D-Galactosyl-N-acetyl-D-galactosaminyl-(N-acetylneuraminyl)-D- galactosyl-D-glucosylceramide galactohydrolase
   ganglioside GM1 + H2O <=> N-Acetyl-D-galactosaminyl-1,4-beta-N-acetylneuraminyl-2,3-alpha-D- galactosyl-1,4-beta-D-glucosylceramide + D-Galactose  (cytoplasm)
   Genes: WP_004177241.1 or HK52_RS03575 or HK52_RS06820 or WP_020805006.1

8. UDP-alpha-D-galactose:D-galactosyl-(1->4)-beta-D-glucosyl-R 3-beta-galactosyltransferase
   D-Galactosyl-1,4-beta-D-glucosyl-R + UDP-D-galactose(2-) <=> D-Galactosyl-1,3-beta-D-galactosyl-1,4-beta-D-glucosyl-R + H+ + UDP  (cytoplasm)
   Genes: WP_004177355.1 or HK52_RS10200